A KEGG organism pathway
Organism: Clostridium intestinale (Prokaryotes > Bacteria > Clostridia > Clostridium)
The steps and any description are KEGG's general ones. This genome's genes are matched to them by orthology.
Only part of this genome's gene assignments is listed here.

## Reaction sequence 1 (genes listed for only part of it)
(1) alpha-D-Glucose => alpha-D-Glucose 6-phosphate. ATP + alpha-D-Glucose <=> ADP + alpha-D-Glucose 6-phosphate (R01786, EC 2.7.1.2). Catalysed by glucokinase: HZF06_01285.
(2) alpha-D-Glucose 6-phosphate <=> D-Fructose 6-phosphate (R13199, EC 5.3.1.9). Catalysed by glucose-6-phosphate isomerase: HZF06_20030.
(3) D-Fructose 6-phosphate => D-Fructose 1,6-bisphosphate. ATP + D-Fructose 6-phosphate <=> ADP + D-Fructose 1,6-bisphosphate (R00756, EC 2.7.1.11). Catalysed by 6-phosphofructokinase 1: pfkA (HZF06_02650); ATP-dependent phosphofructokinase / diphosphate-dependent phosphofructokinase: HZF06_05600, HZF06_08940.
(4) D-Fructose 1,6-bisphosphate <=> Glycerone phosphate + D-Glyceraldehyde 3-phosphate. Reaction R01068.
(5) Glycerone phosphate <=> D-Glyceraldehyde 3-phosphate. D-Glyceraldehyde 3-phosphate <=> Glycerone phosphate (R01015, EC 5.3.1.1). Catalysed by triosephosphate isomerase (TIM): HZF06_03680, HZF06_05160.
(6) D-Glyceraldehyde 3-phosphate <=> 3-Phospho-D-glyceroyl phosphate. D-Glyceraldehyde 3-phosphate + Orthophosphate + NAD+ <=> 3-Phospho-D-glyceroyl phosphate + NADH + H+ (R01061, EC 1.2.1.12). Catalysed by glyceraldehyde 3-phosphate dehydrogenase (phosphorylating): gap (HZF06_05150).
(7) 3-Phospho-D-glyceroyl phosphate <=> 3-Phospho-D-glycerate. Reaction R01512.
(8) 3-Phospho-D-glycerate <=> 2-Phospho-D-glycerate. 2-Phospho-D-glycerate <=> 3-Phospho-D-glycerate (R01518, EC 5.4.2.11). Catalysed by 2,3-bisphosphoglycerate-dependent phosphoglycerate mutase: HZF06_08340.
(9) 2-Phospho-D-glycerate <=> Phosphoenolpyruvate. 2-Phospho-D-glycerate <=> Phosphoenolpyruvate + H2O (R00658, EC 4.2.1.11). Catalysed by enolase 1/2/3: eno (HZF06_05205).
(10) Phosphoenolpyruvate => Pyruvate. ATP + Pyruvate <=> ADP + Phosphoenolpyruvate (R00200, EC 2.7.1.40). Catalysed by pyruvate kinase: pyk (HZF06_02655), HZF06_06330, pyk (HZF06_18505).

## Reaction sequence 2 (genes listed for only part of it)
(1) D-Fructose 6-phosphate + D-Glyceraldehyde 3-phosphate <=> D-Erythrose 4-phosphate + D-Xylulose 5-phosphate (R01067, EC 2.2.1.1). Catalysed by transketolase: HZF06_01655, tkt (HZF06_07280).
(2) D-Erythrose 4-phosphate + D-Fructose 6-phosphate <=> Sedoheptulose 7-phosphate + D-Glyceraldehyde 3-phosphate. Sedoheptulose 7-phosphate + D-Glyceraldehyde 3-phosphate <=> D-Erythrose 4-phosphate + D-Fructose 6-phosphate (R08575, EC 2.2.1.2). Catalysed by transaldolase: fsa (HZF06_07275).
(3) Sedoheptulose 7-phosphate + D-Glyceraldehyde 3-phosphate <=> D-Ribose 5-phosphate + D-Xylulose 5-phosphate (R01641, EC 2.2.1.1). Catalysed by transketolase: HZF06_01655, tkt.
(4) D-Xylulose 5-phosphate <=> D-Ribulose 5-phosphate. Reaction R01529.
(5) D-Ribulose 5-phosphate <=> D-Ribose 5-phosphate. D-Ribose 5-phosphate <=> D-Ribulose 5-phosphate (R01056, EC 5.3.1.6). Catalysed by ribose 5-phosphate isomerase B: rpiB (HZF06_01705), rpiB (HZF06_02445), rpiB (HZF06_19545).

## Reaction sequence 3
(1) Acetyl-CoA <=> Acetyl phosphate. Acetyl-CoA + Orthophosphate <=> CoA + Acetyl phosphate (R00230, EC 2.3.1.8). Catalysed by phosphate acetyltransferase: pta (HZF06_10495), pta (HZF06_12400); putative phosphotransacetylase: HZF06_17660.
(2) Acetyl phosphate <=> Acetate. ATP + Acetate <=> ADP + Acetyl phosphate (R00315, EC 2.7.2.1). Catalysed by acetate kinase: HZF06_10500.

## Reaction sequence 4 (genes listed for only part of it)
(1) beta-D-Glucose 6-phosphate => D-Glucono-1,5-lactone 6-phosphate. Reaction R02736 or R10907.
(2) D-Glucono-1,5-lactone 6-phosphate => 6-Phospho-D-gluconate. Reaction R02035.
(3) 6-Phospho-D-gluconate => D-Ribulose 5-phosphate. 6-Phospho-D-gluconate + NADP+ <=> D-Ribulose 5-phosphate + CO2 + NADPH + H+ (R01528, EC 1.1.1.44). Catalysed by 6-phosphogluconate dehydrogenase: gnd (HZF06_06850). Alternatively: 6-Phospho-D-gluconate + NAD+ <=> D-Ribulose 5-phosphate + CO2 + NADH + H+ (R10221, EC 1.1.1.343). Catalysed by 6-phosphogluconate dehydrogenase: gnd.
(4) D-Ribulose 5-phosphate <=> D-Xylulose 5-phosphate. Reaction R01529.
(5) From the product of step 3: D-Ribulose 5-phosphate <=> D-Ribose 5-phosphate. Reaction R01056 (rpiB), as in step 5 of reaction sequence 2.
(6) D-Ribose 5-phosphate + D-Xylulose 5-phosphate <=> Sedoheptulose 7-phosphate + D-Glyceraldehyde 3-phosphate. Reaction R01641 (HZF06_01655, tkt), as in step 3 of reaction sequence 2.
(7) Sedoheptulose 7-phosphate + D-Glyceraldehyde 3-phosphate <=> D-Erythrose 4-phosphate + D-Fructose 6-phosphate. Reaction R08575 (fsa), as in step 2 of reaction sequence 2.
(8) D-Erythrose 4-phosphate + D-Xylulose 5-phosphate <=> D-Fructose 6-phosphate + D-Glyceraldehyde 3-phosphate. Reaction R01067 (HZF06_01655, tkt), as in step 1 of reaction sequence 2.
(9) D-Fructose 6-phosphate <=> alpha-D-Glucose 6-phosphate. Reaction R13199 (HZF06_20030), as in step 2 of reaction sequence 1.
(10) alpha-D-Glucose 6-phosphate <=> beta-D-Glucose 6-phosphate (R02739, EC 5.3.1.9). Catalysed by glucose-6-phosphate isomerase: HZF06_20030.

## Reaction sequence 5 (genes listed for only part of it)
(1) D-Gluconic acid => 2-Dehydro-3-deoxy-D-gluconate. Reaction R01538.
(2) 2-Dehydro-3-deoxy-D-gluconate => 2-Dehydro-3-deoxy-6-phospho-D-gluconate. ATP + 2-Dehydro-3-deoxy-D-gluconate <=> ADP + 2-Dehydro-3-deoxy-6-phospho-D-gluconate (R01541, EC 2.7.1.45). Catalysed by 2-dehydro-3-deoxygluconokinase: HZF06_03490, HZF06_03655, HZF06_23220.
(3) 2-Dehydro-3-deoxy-6-phospho-D-gluconate <=> D-Glyceraldehyde 3-phosphate + Pyruvate (R05605, EC 4.1.2.14). Catalysed by 2-dehydro-3-deoxyphosphogluconate aldolase / (4S)-4-hydroxy-2-oxoglutarate aldolase: eda (HZF06_06895), HZF06_07270.
(4) D-Glyceraldehyde 3-phosphate <=> 3-Phospho-D-glyceroyl phosphate. Reaction R01061 (gap), as in step 6 of reaction sequence 1.
(5) 3-Phospho-D-glyceroyl phosphate <=> 3-Phospho-D-glycerate. Reaction R01512.

## Reaction sequence 6 (genes listed for only part of it)
(1) 3-Phospho-D-glycerate => 3-Phosphonooxypyruvate. 3-Phospho-D-glycerate + NAD+ <=> 3-Phosphonooxypyruvate + NADH + H+ (R01513, EC 1.1.1.95). Catalysed by D-3-phosphoglycerate dehydrogenase / 2-oxoglutarate reductase: HZF06_00680.
(2) 3-Phosphonooxypyruvate => O-Phospho-L-serine. O-Phospho-L-serine + 2-Oxoglutarate <=> 3-Phosphonooxypyruvate + L-Glutamate (R04173, EC 2.6.1.52). Catalysed by phosphoserine aminotransferase: serC (HZF06_00675).
(3) O-Phospho-L-serine => L-Serine. Reaction R00582.

## Reaction sequence 7 (genes listed for only part of it)
(1) Phosphoenolpyruvate => Oxaloacetate. Orthophosphate + Oxaloacetate <=> H2O + Phosphoenolpyruvate + CO2 (R00345, EC 4.1.1.31). Catalysed by phosphoenolpyruvate carboxylase: HZF06_22145.
(2) Oxaloacetate <=> (S)-Malate. Reaction R00343.
(3) (S)-Malate <=> Pyruvate + CO2. Reaction R00216.
(4) Pyruvate => Phosphoenolpyruvate. ATP + Pyruvate + Orthophosphate <=> AMP + Phosphoenolpyruvate + Diphosphate (R00206, EC 2.7.9.1). Catalysed by pyruvate, orthophosphate dikinase: HZF06_16395.

## Further reactions
* Acetyl-CoA => Malonyl-CoA. ATP + Acetyl-CoA + HCO3- <=> ADP + Orthophosphate + Malonyl-CoA (R00742, EC 6.4.1.2). Catalysed by acetyl-CoA carboxylase, biotin carboxylase subunit: HZF06_09300; acetyl-CoA carboxylase carboxyl transferase subunit alpha: HZF06_09310; acetyl-CoA carboxylase carboxyl transferase subunit beta: HZF06_09305; acetyl-CoA carboxylase biotin carboxyl carrier protein: accB (HZF06_09290).
* Fumarate <=> (S)-Malate. (S)-Malate <=> Fumarate + H2O (R01082, EC 4.2.1.2). Catalysed by fumarate hydratase subunit alpha: HZF06_21100; fumarate hydratase subunit beta: HZF06_21095.
* Crotonoyl-CoA <=> (S)-3-Hydroxybutanoyl-CoA. (S)-3-Hydroxybutanoyl-CoA <=> Crotonoyl-CoA + H2O (R03026, EC 4.2.1.150). Catalysed by short-chain-enoyl-CoA hydratase: HZF06_20395.
* Acetoacetyl-CoA <=> Acetyl-CoA. 2 Acetyl-CoA <=> CoA + Acetoacetyl-CoA (R00238, EC 2.3.1.9). Catalysed by acetyl-CoA C-acetyltransferase: HZF06_18295, HZF06_19525.
* Acetyl-CoA <=> Pyruvate. 2 Reduced ferredoxin + Acetyl-CoA + CO2 + 2 H+ <=> 2 Oxidized ferredoxin + Pyruvate + CoA (R01196, EC 1.2.7.1, 1.2.7.11). Catalysed by 2-oxoglutarate/2-oxoacid ferredoxin oxidoreductase subunit alpha: HZF06_15590; 2-oxoglutarate/2-oxoacid ferredoxin oxidoreductase subunit beta: HZF06_15585; pyruvate-ferredoxin/flavodoxin oxidoreductase: nifJ (HZF06_03915), nifJ (HZF06_05300), nifJ (HZF06_22265).
* (R)-3-Hydroxybutanoyl-CoA <=> Crotonoyl-CoA. (R)-3-Hydroxybutanoyl-CoA <=> Crotonoyl-CoA + H2O (R03027, EC 4.2.1.55). Catalysed by 3-hydroxybutyryl-CoA dehydratase: HZF06_12405, HZF06_22530.
* Acetyl-CoA <=> Pyruvate. Pyruvate + CoA + Oxidized flavodoxin <=> Acetyl-CoA + CO2 + Reduced flavodoxin (R10866, EC 1.2.8.1). Catalysed by pyruvate-ferredoxin/flavodoxin oxidoreductase: nifJ.
* Pyruvate => Oxaloacetate. ATP + Pyruvate + HCO3- <=> ADP + Orthophosphate + Oxaloacetate (R00344, EC 6.4.1.1). Catalysed by pyruvate carboxylase: HZF06_15885.
* Succinyl-CoA <=> 2-Oxoglutarate. 2 Reduced ferredoxin + Succinyl-CoA + CO2 + 2 H+ <=> 2 Oxidized ferredoxin + 2-Oxoglutarate + CoA (R01197, EC 1.2.7.11, 1.2.7.3). Catalysed by 2-oxoglutarate/2-oxoacid ferredoxin oxidoreductase subunit alpha: HZF06_15590; 2-oxoglutarate/2-oxoacid ferredoxin oxidoreductase subunit beta: HZF06_15585.
* (S)-Malate <=> Pyruvate. (S)-Malate + NAD+ <=> Pyruvate + CO2 + NADH + H+ (R00214, EC 1.1.1.38). Catalysed by malate dehydrogenase (oxaloacetate-decarboxylating): HZF06_14215, HZF06_17810, HZF06_23840.
* Formate + Tetrahydrofolate => 10-Formyltetrahydrofolate. Tetrahydrofolate + Formate + ATP <=> ADP + Orthophosphate + 10-Formyltetrahydrofolate (R00943, EC 6.3.4.3). Catalysed by formate--tetrahydrofolate ligase: HZF06_21635.
* 5,10-Methylenetetrahydrofolate => 5-Methyltetrahydrofolate. 5-Methyltetrahydrofolate + NAD+ <=> 5,10-Methylenetetrahydrofolate + NADH + H+ (R07168, EC 1.5.1.54). Catalysed by methylenetetrahydrofolate reductase (NADH): metF (HZF06_06175).
* Propanoyl-CoA => Propenoyl-CoA. Electron-transferring flavoprotein + Propanoyl-CoA <=> Reduced electron-transferring flavoprotein + Propenoyl-CoA (R04432, EC 1.3.8.1). Catalysed by butyryl-CoA dehydrogenase: HZF06_09780, HZF06_20390.
* 4-Hydroxybutanoic acid <=> 4-Hydroxybutyryl-CoA. 4-Hydroxybutanoic acid + Acetyl-CoA <=> 4-Hydroxybutyryl-CoA + Acetate (R05336, EC 2.8.3.-). Catalysed by 4-hydroxybutyrate CoA-transferase: HZF06_02260.
* Crotonoyl-CoA => Butanoyl-CoA. Butanoyl-CoA + NAD+ <=> Crotonoyl-CoA + NADH + H+ (R01171, EC 1.3.1.44). Catalysed by enoyl-[acyl-carrier protein] reductase / trans-2-enoyl-CoA reductase (NAD+): HZF06_05325.
* Butanoyl-CoA => Crotonoyl-CoA. Butanoyl-CoA + FAD <=> FADH2 + Crotonoyl-CoA (R01175, EC 1.3.8.1). Catalysed by butyryl-CoA dehydrogenase: HZF06_09780, HZF06_20390.
* (S)-3-Hydroxybutanoyl-CoA <=> Acetoacetyl-CoA. (S)-3-Hydroxybutanoyl-CoA + NADP+ <=> Acetoacetyl-CoA + NADPH + H+ (R01976, EC 1.1.1.157). Catalysed by 3-hydroxybutyryl-CoA dehydrogenase: HZF06_20375.
* D-Glyceraldehyde 3-phosphate => 3-Phospho-D-glycerate. D-Glyceraldehyde 3-phosphate + NADP+ + H2O <=> 3-Phospho-D-glycerate + NADPH + H+ (R01058, EC 1.2.1.9). Catalysed by glyceraldehyde-3-phosphate dehydrogenase (NADP+): HZF06_21460.
* alpha-D-Glucose 6-phosphate <=> beta-D-Fructose 6-phosphate (R02740, EC 5.3.1.9). Catalysed by glucose-6-phosphate isomerase: HZF06_20030.
* L-Serine => Ammonia + Pyruvate. L-Serine <=> Pyruvate + Ammonia (R00220, EC 4.3.1.17). Catalysed by L-serine dehydratase: sdaAB (HZF06_04975), sdaAA (HZF06_04980).
* Formaldehyde => Formate. S-(Hydroxymethyl)glutathione + NAD+ <=> S-Formylglutathione + NADH + H+ (R06983, EC 1.1.1.284). Catalysed by S-(hydroxymethyl)glutathione dehydrogenase / alcohol dehydrogenase: HZF06_01270.

This pathway is Carbon metabolism - Clostridium intestinale.
KEGG pathway cint01200
Class: Pathway map

Carbon metabolism is the most basic aspect of life. This map presents an overall view of central carbon metabolism, where the number of carbons is shown for each compound denoted by a circle, excluding a cofactor (CoA, CoM, THF, or THMPT) that is replaced by an asterisk. The map contains carbon utilization pathways of glycolysis (map00010), pentose phosphate pathway (map00030), and citrate cycle (map00020), and six known carbon fixation pathways (map00710 and map00720) as well as some pathways of methane metabolism (map00680). The six carbon fixation pathways are: (1) reductive pentose phosphate cycle (Calvin cycle) in plants and cyanobacteria that perform oxygenic photosynthesis, (2) reductive citrate cycle in photosynthetic green sulfur bacteria and some chemolithoautotrophs, (3) 3-hydroxypropionate bi-cycle in photosynthetic green nonsulfur bacteria, two variants of 4-hydroxybutyrate pathways in Crenarchaeota called (4) hydroxypropionate-hydroxybutyrate cycle and (5) dicarboxylate-hydroxybutyrate cycle, and (6) reductive acetyl-CoA pathway in methanogenic bacteria.

## Modules complete in this genome
* Glycolysis, core module involving three-carbon compounds (M00002)
* Glycolysis (Embden-Meyerhof pathway), glucose => pyruvate (M00001)
* Pentose phosphate pathway, non-oxidative phase, fructose-6P => ribose-5P (M00007)
* Phosphate acetyltransferase-acetate kinase pathway, acetyl-CoA => acetate (M00579)
* Pyruvate oxidation, pyruvate => acetyl-CoA (M00307)
